Lysine degradation - Clostridium felsineum DSM 793
KEGG pathway caun00310
Organism: Clostridium felsineum DSM 793 (Prokaryotes > Bacteria > Clostridia > Clostridium)
Projected from a reference pathway through KEGG orthologs, so not all of it need apply to this organism.
Class: Metabolism > Amino acid metabolism

## Reactions
5-Aminopentanoate <=> 5-Oxopentanoate. 5-Aminopentanoate + 2-Oxoglutarate <=> 5-Oxopentanoate + L-Glutamate (R02274, EC 2.6.1.48). Catalysed by 4-aminobutyrate aminotransferase / (S)-3-amino-2-methylpropionate transaminase / 5-aminovalerate transaminase: gabT_1 (CLAUR_002500).
Acetoacetyl-CoA => Acetyl-CoA. 2 Acetyl-CoA <=> CoA + Acetoacetyl-CoA (R00238, EC 2.3.1.9). Catalysed by acetyl-CoA C-acetyltransferase: thlA (CLAUR_038020).
L-Lysine <=> D-Lysine (R00460, EC 5.1.1.10). Catalysed by amino-acid racemase: ygeA (CLAUR_044370).
Cadaverine => 5-Aminopentanal. Cadaverine + 2-Oxoglutarate <=> 5-Aminopentanal + L-Glutamate (R12214, EC 2.6.1.82). Catalysed by putrescine aminotransferase: patA_1 (CLAUR_002560).
L-Lysine <=> (3S)-3,6-Diaminohexanoate (R00461, EC 5.4.3.2). Catalysed by lysine 2,3-aminomutase: kamA (CLAUR_029760).
(3S)-3,6-Diaminohexanoate <=> (3S,5S)-3,5-Diaminohexanoate (R03275, EC 5.4.3.3). Catalysed by beta-lysine 5,6-aminomutase alpha subunit: kamD (CLAUR_029730); beta-lysine 5,6-aminomutase beta subunit: kamE (CLAUR_029720).
(3S,5S)-3,5-Diaminohexanoate <=> (S)-5-Amino-3-oxohexanoic acid. (3S,5S)-3,5-Diaminohexanoate + H2O + NAD+ <=> (S)-5-Amino-3-oxohexanoic acid + Ammonia + NADH + H+ (R03349, EC 1.4.1.11). Catalysed by L-erythro-3,5-diaminohexanoate dehydrogenase: kdd (CLAUR_029770).
(S)-5-Amino-3-oxohexanoic acid => Acetoacetate + L-3-Aminobutyryl-CoA. (S)-5-Amino-3-oxohexanoic acid + Acetyl-CoA <=> L-3-Aminobutyryl-CoA + Acetoacetate (R10564, EC 2.3.1.247). Catalysed by 3-keto-5-aminohexanoate cleavage enzyme: kce (CLAUR_029780).
L-3-Aminobutyryl-CoA => Crotonoyl-CoA. L-3-Aminobutyryl-CoA <=> Crotonoyl-CoA + Ammonia (R03030, EC 4.3.1.14). Catalysed by 3-aminobutyryl-CoA ammonia-lyase: kal (CLAUR_029790).
Acetoacetate + Butanoyl-CoA => Acetoacetyl-CoA. Butanoyl-CoA + Acetoacetate <=> Butanoic acid + Acetoacetyl-CoA (R01365, EC 2.8.3.9). Catalysed by acetate CoA/acetoacetate CoA-transferase alpha subunit: ctfA (CLAUR_007430); acetate CoA/acetoacetate CoA-transferase beta subunit: ctfB (CLAUR_007420).
D-Lysine <=> 6-Amino-2-oxohexanoate. D-Lysine + 2-Oxo acid <=> 6-Amino-2-oxohexanoate + D-Amino acid (R02851, EC 2.6.1.21). Catalysed by D-alanine transaminase: dat_2 (CLAUR_015590).
D-Lysine <=> (2R,5S)-2,5-Diaminohexanoate (R02852, EC 5.4.3.3). Catalysed by beta-lysine 5,6-aminomutase alpha subunit: kamD; beta-lysine 5,6-aminomutase beta subunit: kamE.
